One subsystem of C_beijerinckii_791 (DriesClose/Validation-PaRMMoSaHN), a genome-scale metabolic model of an organism or community that the file does not name: 13 reactions and 5 genes.

- Phosphate + Sucrose → Glucose-1-phosphate + D-Fructose in the cytosol. sucrose:phosphate alpha-D-glucosyltransferase (EC 2.4.1.7), encoded by HFBJIN_22460.
- ATP + D-Fructose → H+ + ADP + D-fructose-6-phosphate in the cytosol. ATP:D-fructose 6-phosphotransferase (EC 2.7.1.4), encoded by HFBJIN_19815.
- D-glucose-6-phosphate ⇌ D-fructose-6-phosphate in the cytosol. D-glucose-6-phosphate aldose-ketose-isomerase (EC 5.3.1.9), encoded by HFBJIN_01820.
- beta-D-Glucose 6-phosphate ⇌ D-fructose-6-phosphate in the cytosol. beta-D-Glucose 6-phosphate ketol-isomerase (EC 5.3.1.9), encoded by HFBJIN_01820.
- ATP + D-Fructose → H+ + ADP + 6-O-phosphonato-beta-D-fructofuranose in the cytosol. ATP:D-fructose 6-phosphotransferase (EC 2.7.1.4), encoded by HFBJIN_19815.
- 6-O-phosphonato-alpha-D-glucopyranose ⇌ 6-O-phosphonato-beta-D-fructofuranose in the cytosol. alpha-D-Glucose 6-phosphate ketol-isomerase (EC 5.3.1.9), encoded by HFBJIN_01820.
- Glucose-1-phosphate ⇌ D-glucose-6-phosphate in the cytosol. alpha-D-Glucose 1-phosphate 1,6-phosphomutase (EC 5.4.2.2, 2.7.5.1), encoded by HFBJIN_05355.
- D-glucose-6-phosphate ⇌ beta-D-Glucose 6-phosphate in the cytosol. alpha-D-Glucose 6-phosphate ketol-isomerase (EC 5.3.1.9), encoded by HFBJIN_01820.
- Glucose-1-phosphate ⇌ beta-D-Glucose 6-phosphate in the cytosol. alpha-D-glucose 1,6-phosphomutase (EC 5.4.2.2, 2.7.5.1), encoded by HFBJIN_05355.
- Ribose 1-phosphate ⇌ ribose-5-phosphate in the cytosol. D-Ribose 1,5-phosphomutase (EC 5.4.2.7, 2.7.5.6), encoded by HFBJIN_05355 or HFBJIN_16230.
- alpha-D-Hexose 1-phosphate ⇌ alpha-D-Hexose 6-phosphate in the cytosol. alpha-D-Hexose 1-phosphate 1,6-phosphomutase (EC 5.4.2.2, 2.7.5.1), encoded by HFBJIN_05355.
- Ribose 1-phosphate ⇌ alpha-D-Ribose 5-phosphate in the cytosol. D-Ribose 1,5-phosphomutase (EC 5.4.2.7, 2.7.5.6), encoded by HFBJIN_05355 or HFBJIN_16230.
- ATP + FRUCTOSE → H+ + ADP + 6-O-phosphonato-beta-D-fructofuranose in the cytosol. ATP:D-fructose 6-phosphotransferase (EC 2.7.1.4), encoded by HFBJIN_19815.

Genes: HFBJIN_19815, HFBJIN_01820, HFBJIN_22460, HFBJIN_05355, HFBJIN_16230

Subsystem: sucrose degradation IV (sucrose phosphorylase)